D-Alanine metabolism in Corynebacterium pseudotuberculosis CIP 52.97
Subsystem of Path2Models BMID000000142413, a genome-scale metabolic model of Corynebacterium pseudotuberculosis CIP 52.97. It holds 2 reactions and 2 genes.
The model assigns no subsystems; reactions are grouped by the KEGG pathway of their KEGG reaction, so a group may be only a fragment of its pathway. Arrows are two-way because the pipeline did not curate directions.

1. D-alanine:D-alanine ligase (ADP-forming) (MNXR614_i), EC 6.3.2.4
   H(+) + D-alanyl-D-alanine + ADP + phosphate <-> 2 D-alanine zwitterion + ATP  (intracellular)
   Genes: CpCIP5297_0933

2. alanine racemase (MNXR626_i), EC 5.1.1.1
   D-alanine zwitterion <-> L-alanine zwitterion  (intracellular)
   Genes: CpCIP5297_0422